Pathway: Vancomycin resistance - Streptococcus pyogenes MGAS6180 (serotype M28)
KEGG pathway spb01502
Organism: Streptococcus pyogenes MGAS6180 (serotype M28) (Prokaryotes > Bacteria > Bacilli > Streptococcus)
Genes are placed on KEGG's reference pathway by orthology. The organism may not use every step.
Class: Human Diseases > Drug resistance: antimicrobial

## Genes
  ddlA (M28_Spy1152): D-alanine--D-alanine ligase [K01921; EC 6.3.2.4]
  acpS (M28_Spy1522): alanine racemase [K01775; EC 5.1.1.1]
  murF (M28_Spy1151): UDP-N-acetylmuramoylalanine-D-glutamyl-lysine--D-alanyl-D-alanine ligase [K01929; EC 6.3.2.10]
  M28_Spy1407: phospho-N-acetylmuramoyl-pentapeptide-transferase [K01000; EC 2.7.8.13]
  murG (M28_Spy1191): UDP-GlcNAc--MurNAc-(pentapeptide) pyrophosphoryl-undecaprenol GlcNAc transferase [K02563; EC 2.4.1.227]
  M28_Spy1491: D-alanyl-D-alanine carboxypeptidase [K07260; EC 3.4.17.14]
